# DNA replication - Mycoplasma putrefaciens Mput9231
KEGG pathway mput03030
Organism: Mycoplasma putrefaciens Mput9231 (Prokaryotes > Bacteria > Mycoplasmatota > Mycoplasma)
The steps and any description are KEGG's general ones. This genome's genes are matched to them by orthology.
Only part of this genome's gene assignments is listed here.
Class: Genetic Information Processing > Replication and repair

[Genes]
* ligA (MPUT9231_0970): DNA ligase (NAD+) [K01972; EC 6.5.1.2]
* dnaC (MPUT9231_6900): replicative DNA helicase [K02314; EC 5.6.2.3]
* dnaG (MPUT9231_4220): DNA primase [K02316; EC 2.7.7.101]
* polA (MPUT9231_5470): DNA polymerase I [K02335; EC 2.7.7.7]
* dnaE (MPUT9231_5480): DNA polymerase III subunit alpha [K02337; EC 2.7.7.7]
* dnaN (MPUT9231_7400): DNA polymerase III subunit beta [K02338; EC 2.7.7.7]
* holB (MPUT9231_0110): DNA polymerase III subunit delta' [K02341; EC 2.7.7.7]
* dnaX (MPUT9231_0080): DNA polymerase III subunit gamma/tau [K02343; EC 2.7.7.7]
* rnhB (MPUT9231_2590): ribonuclease HII [K03470; EC 3.1.26.4]
* polC (MPUT9231_3450): DNA polymerase III subunit alpha, Gram-positive type [K03763; EC 2.7.7.7]
